Polyprenyl Metabolism in an organism or community that the file does not name
Subsystem of SRR9220620.asm1 (Gibbons-Lab/2021_microbiome_course_data), a genome-scale metabolic model of an organism or community that the file does not name. It holds 6 reactions and 4 genes.
The model file names no subsystems; reactions are grouped by the subsystem or pathway that their identifiers have in BiGG, VMH, KEGG or MetaCyc, so a group may be only a fragment of its pathway.

1. HMEDS
   2-C-methyl-D-erythritol 2,4-cyclodiphosphate + 2 Reduced ferredoxin -> 2 Oxidized ferredoxin + H2O + Hmbpp c  (cytosol)
   Genes: k141_97_49

2. HMEDR
   2 H+ + Hmbpp c + Nicotinamide adenine dinucleotide - reduced -> H2O + Isopentenyl diphosphate + Nicotinamide adenine dinucleotide  (cytosol)
   Genes: k141_114_14

3. Decaprenyl synthase, EC 2.5.1.91
   Farnesyl diphosphate + 7 Isopentenyl diphosphate -> All trans Decaprenyl diphosphate + 7 Diphosphate  (cytosol)
   Genes: k141_114_153 or k141_83_81

4. Undecaprenyl-diphosphate synthase
   All trans Decaprenyl diphosphate + Isopentenyl diphosphate + H+ -> Diphosphate + Undecaprenyl diphosphate  (cytosol)
   Genes: k141_114_153

5. IPDPUDCT
   Geranylgeranyl diphosphate + 7 Isopentenyl diphosphate + H+ -> 7 Diphosphate + Undecaprenyl diphosphate  (cytosol)
   Genes: k141_114_153

6. 2C-methyl-D-erythritol 2,4 cyclodiphosphate dehydratase
   2-C-methyl-D-erythritol 2,4-cyclodiphosphate + H+ -> 1-hydroxy-2-methyl-2-(E)-butenyl 4-diphosphate + H2O  (cytosol)
   Genes: k141_97_49

Genes: k141_114_153, k141_83_81, k141_114_14, k141_97_49